SGB_006 (petemeng/metagenomics-best-practices): fatty acid salvage
Organism: an organism or community that the file does not name
91 reactions and 14 genes.

- CoA + 3-Oxoadipyl-CoA => Acetyl-CoA + Succinyl-CoA in the cytosol. Succinyl-CoA:acetyl-CoA C-acyltransferase (EC 2.3.1.16, 2.3.1.9), encoded by SGB_006__k141_11531_14 or SGB_006__k141_28421_6 or SGB_006__k141_57097_2.
- Acetyl-CoA + Propionyl-CoA <=> CoA + 2-Methylacetoacetyl-CoA in the cytosol. acetyl-CoA:propanoyl-CoA 2-C-acetyltransferase (EC 2.3.1.16, 2.3.1.9), encoded by SGB_006__k141_11531_14 or SGB_006__k141_28421_6 or SGB_006__k141_57097_2.
- Acetyl-CoA + Butyryl-CoA <=> CoA + 3-Oxohexanoyl-CoA in the cytosol. butanoyl-CoA:acetyl-CoA C-butanoyltransferase (EC 2.3.1.16, 2.3.1.9), encoded by SGB_006__k141_11531_14 or SGB_006__k141_28421_6 or SGB_006__k141_57097_2.
- NAD + (S)-Hydroxyhexanoyl-CoA <=> H+ + NADH + 3-Oxohexanoyl-CoA in the cytosol. (S)-Hydroxyhexanoyl-CoA:NAD+ oxidoreductase (EC 1.1.1.35), encoded by SGB_006__k141_11531_13 or SGB_006__k141_6409_2.
- Acetyl-CoA + Octanoyl-CoA <=> CoA + 3-Oxodecanoyl-CoA in the cytosol. Octanoyl-CoA:acetyl-CoA C-acyltransferase (EC 2.3.1.16, 2.3.1.9), encoded by SGB_006__k141_11531_14 or SGB_006__k141_28421_6 or SGB_006__k141_57097_2.
- NAD + (S)-Hydroxydecanoyl-CoA <=> H+ + NADH + 3-Oxodecanoyl-CoA in the cytosol. (S)-Hydroxydecanoyl-CoA:NAD+ oxidoreductase (EC 1.1.1.35), encoded by SGB_006__k141_11531_13 or SGB_006__k141_6409_2.
- Acetyl-CoA + Myristoyl-CoA <=> CoA + 3-Oxopalmitoyl-CoA in the cytosol. myristoyl-CoA:acetylCoA C-myristoyltransferase (EC 2.3.1.16, 2.3.1.9), encoded by SGB_006__k141_11531_14 or SGB_006__k141_28421_6 or SGB_006__k141_57097_2.
- NAD + (S)-3-Hydroxyhexadecanoyl-CoA <=> H+ + NADH + 3-Oxopalmitoyl-CoA in the cytosol. (S)-3-Hydroxyhexadecanoyl-CoA:NAD+ oxidoreductase (EC 1.1.1.35), encoded by SGB_006__k141_11531_13 or SGB_006__k141_6409_2.
- Acetyl-CoA + Decanoyl-CoA <=> CoA + 3-Oxododecanoyl-CoA in the cytosol. Decanoyl-CoA:acetyl-CoA C-acyltransferase (EC 2.3.1.16, 2.3.1.9), encoded by SGB_006__k141_11531_14 or SGB_006__k141_28421_6 or SGB_006__k141_57097_2.
- NAD + (S)-3-Hydroxydodecanoyl-CoA <=> H+ + NADH + 3-Oxododecanoyl-CoA in the cytosol. (S)-3-Hydroxydodecanoyl-CoA:NAD+ oxidoreductase (EC 1.1.1.35), encoded by SGB_006__k141_11531_13 or SGB_006__k141_6409_2.
- Acetyl-CoA + Hexanoyl-CoA <=> CoA + 3-Oxooctanoyl-CoA in the cytosol. Hexanoyl-CoA:acetyl-CoA C-acyltransferase (EC 2.3.1.16, 2.3.1.9), encoded by SGB_006__k141_11531_14 or SGB_006__k141_28421_6 or SGB_006__k141_57097_2.
- NAD + (S)-Hydroxyoctanoyl-CoA <=> H+ + NADH + 3-Oxooctanoyl-CoA in the cytosol. (S)-Hydroxyoctanoyl-CoA:NAD+ oxidoreductase (EC 1.1.1.35), encoded by SGB_006__k141_11531_13 or SGB_006__k141_6409_2.
- CoA + Benzoyl acetyl-CoA <=> H+ + Acetyl-CoA + Benzoyl-CoA in the cytosol. rxn03796 (EC 2.3.1.16, 2.3.1.9), encoded by SGB_006__k141_11531_14 or SGB_006__k141_28421_6 or SGB_006__k141_57097_2.
- Acetyl-CoA + Acyl-CoA <=> CoA + 3-Oxoacyl-CoA in the cytosol. Acyl-CoA:acetyl-CoA C-acyltransferase (EC 2.3.1.16, 2.3.1.9), encoded by SGB_006__k141_11531_14 or SGB_006__k141_28421_6 or SGB_006__k141_57097_2.
- NAD + (S)-3-Hydroxyacyl-CoA <=> H+ + NADH + 3-Oxoacyl-CoA in the cytosol. (3S)-3-Hydroxyacyl-CoA:NAD+ oxidoreductase (EC 1.1.1.35), encoded by SGB_006__k141_11531_13 or SGB_006__k141_6409_2.
- Acetyl-CoA + Lauroyl-CoA <=> CoA + 3-Oxotetradecanoyl-CoA in the cytosol. Lauroyl-CoA:acetyl-CoA C-acyltransferase (EC 2.3.1.16, 2.3.1.9), encoded by SGB_006__k141_11531_14 or SGB_006__k141_28421_6 or SGB_006__k141_57097_2.
- H+ + NADH + 3-Oxotetradecanoyl-CoA => NAD + (S)-3-Hydroxytetradecanoyl-CoA in the cytosol. (S)-3-Hydroxytetradecanoyl-CoA:NAD+ oxidoreductase (EC 1.1.1.35), encoded by SGB_006__k141_11531_13 or SGB_006__k141_6409_2.
- (S)-3-Hydroxytetradecanoyl-CoA <=> H2O + (2E)-Tetradecenoyl-CoA in the cytosol. (S)-3-Hydroxytetradecanoyl-CoA hydro-lyase (EC 4.2.1.17), encoded by SGB_006__k141_11531_13 or SGB_006__k141_6409_2.
- H+ + FAD + Myristoyl-CoA <=> FADH2 + (2E)-Tetradecenoyl-CoA in the cytosol. Tetradecanoyl-CoA:(acceptor) 2,3-oxidoreductase (EC 1.3.8.7), encoded by SGB_006__k141_20900_6 or SGB_006__k141_24086_3 or SGB_006__k141_29186_2 or SGB_006__k141_52346_1.
- Acetyl-CoA + OPC6-CoA <=> CoA + 3-Oxo-OPC8-CoA in the cytosol. rxn07681 (EC 2.3.1.16, 2.3.1.9), encoded by SGB_006__k141_11531_14 or SGB_006__k141_28421_6 or SGB_006__k141_57097_2.
- NAD + 3-Hydroxy-OPC8-CoA <=> H+ + NADH + 3-Oxo-OPC8-CoA in the cytosol. rxn07680 (EC 1.1.1.35), encoded by SGB_006__k141_11531_13 or SGB_006__k141_6409_2.
- Acetyl-CoA + OPC4-CoA <=> CoA + 3-Oxo-OPC6-CoA in the cytosol. rxn07685 (EC 2.3.1.16, 2.3.1.9), encoded by SGB_006__k141_11531_14 or SGB_006__k141_28421_6 or SGB_006__k141_57097_2.
- NAD + 3-Hydroxy-OPC6-CoA <=> H+ + NADH + 3-Oxo-OPC6-CoA in the cytosol. rxn07684 (EC 1.1.1.35), encoded by SGB_006__k141_11531_13 or SGB_006__k141_6409_2.
- Acetyl-CoA + (+)-7-Isojasmonic acid CoA <=> CoA + 3-Oxo-OPC4-CoA in the cytosol. rxn07689 (EC 2.3.1.16, 2.3.1.9), encoded by SGB_006__k141_11531_14 or SGB_006__k141_28421_6 or SGB_006__k141_57097_2.
- NAD + 3-Hydroxy-OPC4-CoA <=> H+ + NADH + 3-Oxo-OPC4-CoA in the cytosol. rxn07688 (EC 1.1.1.35), encoded by SGB_006__k141_11531_13 or SGB_006__k141_6409_2.
- Acetyl-CoA + (4Z,7Z,10Z,13Z,16Z,19Z)-Docosahexaenoyl-CoA <=> CoA + (6Z,9Z,12Z,15Z,18Z,21Z)-3-Oxotetracosahexa-6,9,12,15,18,21-enoyl-CoA in the cytosol. rxn07727 (EC 2.3.1.16, 2.3.1.9), encoded by SGB_006__k141_11531_14 or SGB_006__k141_28421_6 or SGB_006__k141_57097_2.
- Acetyl-CoA + (4Z,7Z,10Z,13Z,16Z)-Docosapentaenoyl-CoA <=> CoA + (6Z,9Z,12Z,15Z,18Z)-3-Oxotetracosapenta-6,9,12,15,18-enoyl-CoA in the cytosol. rxn07743 (EC 2.3.1.16, 2.3.1.9), encoded by SGB_006__k141_11531_14 or SGB_006__k141_28421_6 or SGB_006__k141_57097_2.
- CoA + 7-Methyl-3-oxo-6-octenoyl-CoA <=> Acetyl-CoA + 5-Methylhex-4-enoyl-CoA in the cytosol. 7-methyl-3-oxo-6-octenoyl-CoA:acetyl-CoA C-acyltransferase (EC 2.3.1.16, 2.3.1.9), encoded by SGB_006__k141_11531_14 or SGB_006__k141_28421_6 or SGB_006__k141_57097_2.
- CoA + 5-Methyl-3-oxo-4-hexenoyl-CoA <=> H+ + Acetyl-CoA + Dimethylacryloyl-CoA in the cytosol. 3-methylcrotonyl-CoA:acetyl-CoA C-acyltransferase (EC 2.3.1.16, 2.3.1.9), encoded by SGB_006__k141_11531_14 or SGB_006__k141_28421_6 or SGB_006__k141_57097_2.
- ATP + CoA + Butyrate => PPi + H+ + AMP + Butyryl-CoA in the cytosol. Butanoate:CoA ligase (AMP-forming) (EC 6.2.1.2, 6.2.1.3), encoded by SGB_006__k141_14574_10 or SGB_006__k141_26827_2 or SGB_006__k141_30010_7 or SGB_006__k141_45418_13 or SGB_006__k141_46508_5.
- ATP + CoA + Palmitate => PPi + H+ + AMP + Palmitoyl-CoA in the cytosol. Palmitate:CoA ligase (AMP-forming) (EC 6.2.1.2, 6.2.1.3), encoded by SGB_006__k141_14574_10 or SGB_006__k141_26827_2 or SGB_006__k141_30010_7 or SGB_006__k141_45418_13 or SGB_006__k141_46508_5.
- H+ + FAD + Palmitoyl-CoA => FADH2 + (2E)-Hexadecenoyl-CoA in the cytosol. Palmitoyl-CoA:oxygen 2-oxidoreductase (EC 1.3.8.7), encoded by SGB_006__k141_20900_6 or SGB_006__k141_24086_3 or SGB_006__k141_29186_2 or SGB_006__k141_52346_1.
- (S)-3-Hydroxyhexadecanoyl-CoA <=> H2O + (2E)-Hexadecenoyl-CoA in the cytosol. (S)-3-Hydroxyhexadecanoyl-CoA hydro-lyase (EC 4.2.1.17), encoded by SGB_006__k141_11531_13 or SGB_006__k141_6409_2.
- NAD + (S)-3-Hydroxybutyryl-CoA <=> H+ + NADH + Acetoacetyl-CoA in the cytosol. (S)-3-Hydroxybutanoyl-CoA:NAD+ oxidoreductase (EC 1.1.1.35), encoded by SGB_006__k141_11531_13 or SGB_006__k141_6409_2.
- H+ + FAD + Isovaleryl-CoA => FADH2 + Dimethylacryloyl-CoA in the cytosol. 3-Methylbutanoyl-CoA:(acceptor) 2,3-oxidoreductase (EC 1.3.8.7), encoded by SGB_006__k141_20900_6 or SGB_006__k141_52346_1.
- (S)-3-Hydroxydodecanoyl-CoA <=> H2O + (2E)-Dodecenoyl-CoA in the cytosol. (S)-3-Hydroxydodecanoyl-CoA hydro-lyase (EC 4.2.1.17), encoded by SGB_006__k141_11531_13 or SGB_006__k141_6409_2.
- H+ + FAD + Lauroyl-CoA <=> FADH2 + (2E)-Dodecenoyl-CoA in the cytosol. Lauroyl-CoA:(acceptor) 2,3-oxidoreductase (EC 1.3.8.7), encoded by SGB_006__k141_20900_6 or SGB_006__k141_24086_3 or SGB_006__k141_29186_2 or SGB_006__k141_52346_1.
- (S)-Hydroxydecanoyl-CoA <=> H2O + (2E)-Decenoyl-CoA in the cytosol. (S)-Hydroxydecanoyl-CoA hydro-lyase (EC 4.2.1.17), encoded by SGB_006__k141_11531_13 or SGB_006__k141_6409_2.
- H+ + FAD + Decanoyl-CoA <=> FADH2 + (2E)-Decenoyl-CoA in the cytosol. Decanoyl-CoA:(acceptor) 2,3-oxidoreductase (EC 1.3.8.7), encoded by SGB_006__k141_20900_6 or SGB_006__k141_24086_3 or SGB_006__k141_29186_2 or SGB_006__k141_52346_1.
- (S)-Hydroxyoctanoyl-CoA <=> H2O + (2E)-Octenoyl-CoA in the cytosol. (S)-Hydroxyoctanoyl-CoA hydro-lyase (EC 4.2.1.17), encoded by SGB_006__k141_11531_13 or SGB_006__k141_6409_2.
- H+ + FAD + Octanoyl-CoA <=> FADH2 + (2E)-Octenoyl-CoA in the cytosol. Octanoyl-CoA:oxygen 2-oxidoreductase (EC 1.3.8.7), encoded by SGB_006__k141_20900_6 or SGB_006__k141_24086_3 or SGB_006__k141_29186_2 or SGB_006__k141_52346_1.
- (S)-Hydroxyhexanoyl-CoA <=> H2O + (2E)-Hexenoyl-CoA in the cytosol. (S)-Hydroxyhexanoyl-CoA hydro-lyase (EC 4.2.1.17), encoded by SGB_006__k141_11531_13 or SGB_006__k141_6409_2.
- H+ + FAD + Hexanoyl-CoA <=> FADH2 + (2E)-Hexenoyl-CoA in the cytosol. Hexanoyl-CoA:(acceptor) 2,3-oxidoreductase (EC 1.3.8.7), encoded by SGB_006__k141_20900_6 or SGB_006__k141_52346_1.
- NAD + 3alpha,7alpha,24-Trihydroxy-5beta-cholestanoyl-CoA <=> H+ + NADH + 3alpha,7alpha-Dihydroxy-5beta-24-oxocholestanoyl-CoA in the cytosol. 3alpha,7alpha,24-trihydroxy-5beta-cholestanoyl-CoA:NAD+ oxidoreductase (EC 1.1.1.35), encoded by SGB_006__k141_11531_13 or SGB_006__k141_6409_2.
- CoA + 3alpha,7alpha-Dihydroxy-5beta-24-oxocholestanoyl-CoA => Propionyl-CoA + Chenodeoxyglycocholoyl-CoA in the cytosol. acetyl-CoA C-acyltransferase, putative / 3-ketoacyl-CoA thiolase, putative (EC 2.3.1.16, 2.3.1.9), encoded by SGB_006__k141_11531_14 or SGB_006__k141_28421_6 or SGB_006__k141_57097_2.
- 2 H+ + FAD + Propionyl-CoA => Acrylyl-CoA + FADH2 in the cytosol. Propanoyl-CoA:(acceptor) 2,3-oxidoreductase (EC 1.3.8.7), encoded by SGB_006__k141_20900_6 or SGB_006__k141_52346_1.
- 2 H+ + Propionyl-CoA + Electron-transferring flavoprotein => Acrylyl-CoA + Reduced electron-transferring flavoprotein in the cytosol. Propanoyl-CoA:(acceptor) 2,3-oxidoreductase (EC 1.3.8.7), encoded by SGB_006__k141_20900_6 or SGB_006__k141_24086_3 or SGB_006__k141_29186_2 or SGB_006__k141_52346_1.
- NAD + 3alpha,7alpha,12alpha,24-Tetrahydroxy-5beta-cholestanoyl-CoA <=> H+ + NADH + 3alpha,7alpha,12alpha-Trihydroxy-5beta-24-oxocholestanoyl-CoA in the cytosol. 3alpha,7alpha,12alpha,24-tetrahydroxy-5beta-cholestanoyl-CoA:NAD+ oxidoreductase (EC 1.1.1.35), encoded by SGB_006__k141_11531_13 or SGB_006__k141_6409_2.
- NAD + (24R,25R)-3alpha,7alpha,12alpha,24-Tetrahydroxy-5beta-cholestan-26- oyl-CoA <=> H+ + NADH + 3alpha,7alpha,12alpha-Trihydroxy-5beta-24-oxocholestanoyl-CoA in the cytosol. 3alpha,7alpha,12alpha,24-tetrahydroxy-5beta-cholestanoyl-CoA:NAD+ oxidoreductase (EC 1.1.1.35), encoded by SGB_006__k141_11531_13 or SGB_006__k141_6409_2.
- NAD + (Hydroxymethylphenyl)succinyl-CoA <=> H+ + NADH + Benzoylsuccinyl-CoA in the cytosol. (3S)-3-Hydroxyacyl-CoA:NAD+ oxidoreductase (EC 1.1.1.35), encoded by SGB_006__k141_11531_13 or SGB_006__k141_6409_2.
- H+ + NADH + 3-Oxoadipyl-CoA => NAD + (3S)-3-Hydroxyadipyl-CoA in the cytosol. (S)-3-hydroxyacyl-CoA:NAD+ oxidoreductase (EC 1.1.1.35), encoded by SGB_006__k141_11531_13 or SGB_006__k141_6409_2.
- ATP + CoA + fa1 => PPi + AMP + fa1coa in the cytosol. FACOAL140(ISO) (EC 6.2.1.2, 6.2.1.3), encoded by SGB_006__k141_14574_10 or SGB_006__k141_26827_2 or SGB_006__k141_30010_7 or SGB_006__k141_45418_13 or SGB_006__k141_46508_5.
- ATP + CoA + fa4 => PPi + AMP + fa4coa in the cytosol. FACOAL150(anteiso) (EC 6.2.1.2, 6.2.1.3), encoded by SGB_006__k141_14574_10 or SGB_006__k141_26827_2 or SGB_006__k141_30010_7 or SGB_006__k141_45418_13 or SGB_006__k141_46508_5.
- ATP + CoA + fa3 => PPi + AMP + fa3coa in the cytosol. FACOAL150(ISO) (EC 6.2.1.2, 6.2.1.3), encoded by SGB_006__k141_14574_10 or SGB_006__k141_26827_2 or SGB_006__k141_30010_7 or SGB_006__k141_45418_13 or SGB_006__k141_46508_5.
- ATP + CoA + fa6 => PPi + AMP + fa6coa in the cytosol. FACOAL160(ISO) (EC 6.2.1.2, 6.2.1.3), encoded by SGB_006__k141_14574_10 or SGB_006__k141_26827_2 or SGB_006__k141_30010_7 or SGB_006__k141_45418_13 or SGB_006__k141_46508_5.
- ATP + CoA + fa12 => PPi + AMP + fa12coa in the cytosol. FACOAL170(anteiso) (EC 6.2.1.2, 6.2.1.3), encoded by SGB_006__k141_14574_10 or SGB_006__k141_26827_2 or SGB_006__k141_30010_7 or SGB_006__k141_45418_13 or SGB_006__k141_46508_5.
- ATP + CoA + fa11 => PPi + AMP + fa11coa in the cytosol. FACOAL170(ISO) (EC 6.2.1.2, 6.2.1.3), encoded by SGB_006__k141_14574_10 or SGB_006__k141_26827_2 or SGB_006__k141_30010_7 or SGB_006__k141_45418_13 or SGB_006__k141_46508_5.
- ATP + CoA + Myristic acid => PPi + H+ + AMP + Myristoyl-CoA in the cytosol. acyl-coenzyme A ligase (EC 6.2.1.2, 6.2.1.3), encoded by SGB_006__k141_14574_10 or SGB_006__k141_26827_2 or SGB_006__k141_30010_7 or SGB_006__k141_45418_13 or SGB_006__k141_46508_5.
- (S)-3-Hydroxyacyl-CoA <=> H2O + trans-2-Enoyl-CoA in the cytosol. (3S)-3-Hydroxyacyl-CoA hydro-lyase (EC 4.2.1.17), encoded by SGB_006__k141_11531_13 or SGB_006__k141_6409_2.
- 3-Hydroxy-OPC8-CoA <=> H2O + trans-2-Enoyl-OPC8-CoA in the cytosol. rxn07679 (EC 4.2.1.17), encoded by SGB_006__k141_11531_13 or SGB_006__k141_6409_2.
- 3-Hydroxy-OPC6-CoA <=> H2O + trans-2-Enoyl-OPC6-CoA in the cytosol. rxn07683 (EC 4.2.1.17), encoded by SGB_006__k141_11531_13 or SGB_006__k141_6409_2.
- 3-Hydroxy-OPC4-CoA <=> H2O + trans-2-Enoyl-OPC4-CoA in the cytosol. rxn07687 (EC 4.2.1.17), encoded by SGB_006__k141_11531_13 or SGB_006__k141_6409_2.
- NAD + 3-Hydroxy-5-methylhex-4-enoyl-CoA <=> H+ + NADH + 5-Methyl-3-oxo-4-hexenoyl-CoA in the cytosol. 3-hydroxy-5-methylhex-4-enoyl-CoA:NAD+ oxidoreductase (EC 1.1.1.35), encoded by SGB_006__k141_11531_13 or SGB_006__k141_6409_2.
- ATP [cytosol] + CoA [cytosol] + H+ [extracellular space] + Decanoate [extracellular space] => PPi [cytosol] + 2 H+ [cytosol] + AMP [cytosol] + Decanoyl-CoA [cytosol]. fatty-acid-CoA ligase (decanoate transport via vectoral Co-A coupling) (EC 6.2.1.2, 6.2.1.3), encoded by SGB_006__k141_14574_10 or SGB_006__k141_26827_2 or SGB_006__k141_30010_7 or SGB_006__k141_45418_13 or SGB_006__k141_46508_5.
- ATP [cytosol] + CoA [cytosol] + H+ [extracellular space] + ddca [extracellular space] => PPi [cytosol] + 2 H+ [cytosol] + AMP [cytosol] + Lauroyl-CoA [cytosol]. fatty-acid-CoA ligase (dodecanoate transport via vectoral Co-A coupling) (EC 6.2.1.2, 6.2.1.3), encoded by SGB_006__k141_14574_10 or SGB_006__k141_26827_2 or SGB_006__k141_30010_7 or SGB_006__k141_45418_13 or SGB_006__k141_46508_5.
- ATP [cytosol] + CoA [cytosol] + H+ [extracellular space] + Myristic acid [extracellular space] => PPi [cytosol] + 2 H+ [cytosol] + AMP [cytosol] + Myristoyl-CoA [cytosol]. fatty-acid-CoA ligase (tetradecanoate transport via vectoral Co-A coupling) (EC 6.2.1.2, 6.2.1.3), encoded by SGB_006__k141_14574_10 or SGB_006__k141_26827_2 or SGB_006__k141_30010_7 or SGB_006__k141_45418_13 or SGB_006__k141_46508_5.
- ATP [cytosol] + CoA [cytosol] + H+ [extracellular space] + tetradecenoate [extracellular space] => PPi [cytosol] + H+ [cytosol] + AMP [cytosol] + Tetradecenoyl-CoA [cytosol]. fatty-acid-CoA ligase (tetradecenoate transport via vectoral Co-A coupling) (EC 6.2.1.2, 6.2.1.3), encoded by SGB_006__k141_14574_10 or SGB_006__k141_26827_2 or SGB_006__k141_30010_7 or SGB_006__k141_45418_13 or SGB_006__k141_46508_5.
- ATP [cytosol] + CoA [cytosol] + H+ [extracellular space] + Palmitate [extracellular space] => PPi [cytosol] + 2 H+ [cytosol] + AMP [cytosol] + Palmitoyl-CoA [cytosol]. fatty-acid-CoA ligase (hexadecanoate transport via vectoral Co-A coupling) (EC 6.2.1.2, 6.2.1.3), encoded by SGB_006__k141_14574_10 or SGB_006__k141_26827_2 or SGB_006__k141_30010_7 or SGB_006__k141_45418_13 or SGB_006__k141_46508_5.
- ATP [cytosol] + CoA [cytosol] + H+ [extracellular space] + hexadecenoate [extracellular space] => PPi [cytosol] + H+ [cytosol] + AMP [cytosol] + Hexadecenoyl-CoA [cytosol]. fatty-acid-CoA ligase (hexadecenoate transport via vectoral Co-A coupling) (EC 6.2.1.2, 6.2.1.3), encoded by SGB_006__k141_14574_10 or SGB_006__k141_26827_2 or SGB_006__k141_30010_7 or SGB_006__k141_45418_13 or SGB_006__k141_46508_5.
- ATP [cytosol] + CoA [cytosol] + H+ [extracellular space] + ocdca [extracellular space] => PPi [cytosol] + 2 H+ [cytosol] + AMP [cytosol] + strcoa [cytosol]. fatty-acid-CoA ligase (octadecanoate transport via vectoral Co-A coupling) (EC 6.2.1.2, 6.2.1.3), encoded by SGB_006__k141_14574_10 or SGB_006__k141_26827_2 or SGB_006__k141_30010_7 or SGB_006__k141_45418_13 or SGB_006__k141_46508_5.
- 2 H+ + FAD + strcoa => FADH2 + (2E)-Octadecenoyl-CoA in the cytosol. acyl-CoA dehydrogenase (octadecanoyl-CoA) (EC 1.3.8.7), encoded by SGB_006__k141_20900_6 or SGB_006__k141_24086_3 or SGB_006__k141_29186_2 or SGB_006__k141_52346_1.
- ATP [cytosol] + CoA [cytosol] + H+ [extracellular space] + octadecenoate [extracellular space] => PPi [cytosol] + H+ [cytosol] + AMP [cytosol] + Octadecenoyl-CoA [cytosol]. fatty-acid-CoA ligase (octadecenoate transport via vectoral Co-A coupling) (EC 6.2.1.2, 6.2.1.3), encoded by SGB_006__k141_14574_10 or SGB_006__k141_26827_2 or SGB_006__k141_30010_7 or SGB_006__k141_45418_13 or SGB_006__k141_46508_5.
- ATP [cytosol] + CoA [cytosol] + H+ [extracellular space] + Hexanoate [extracellular space] => PPi [cytosol] + 2 H+ [cytosol] + AMP [cytosol] + Hexanoyl-CoA [cytosol]. fatty-acid-CoA ligase (hexanoate transport via vectoral Co-A coupling) (EC 6.2.1.2, 6.2.1.3), encoded by SGB_006__k141_14574_10 or SGB_006__k141_26827_2 or SGB_006__k141_30010_7 or SGB_006__k141_45418_13 or SGB_006__k141_46508_5.
- ATP [cytosol] + CoA [cytosol] + H+ [extracellular space] + octanoate [extracellular space] => PPi [cytosol] + 2 H+ [cytosol] + AMP [cytosol] + Octanoyl-CoA [cytosol]. fatty-acid-CoA ligase (octanoate transport via vectoral Co-A coupling) (EC 6.2.1.2, 6.2.1.3), encoded by SGB_006__k141_14574_10 or SGB_006__k141_26827_2 or SGB_006__k141_30010_7 or SGB_006__k141_45418_13 or SGB_006__k141_46508_5.
- NAD + (S)-3-Hydroxyoctadecanoyl-CoA => H+ + NADH + 3-Oxostearoyl-CoA in the cytosol. 3-hydroxyacyl-CoA dehydrogenase (3-oxooctadecanoyl-CoA) (EC 1.1.1.35), encoded by SGB_006__k141_11531_13 or SGB_006__k141_6409_2.
- CoA + 3-Oxostearoyl-CoA => H+ + Acetyl-CoA + Palmitoyl-CoA in the cytosol. 3-ketoacyl-CoA thiolase (EC 2.3.1.16, 2.3.1.9), encoded by SGB_006__k141_11531_14 or SGB_006__k141_28421_6 or SGB_006__k141_57097_2.
- ATP + CoA + octanoate => PPi + H+ + AMP + Octanoyl-CoA in the cytosol. octanoyl-CoA ligase (EC 6.2.1.2, 6.2.1.3), encoded by SGB_006__k141_14574_10 or SGB_006__k141_26827_2 or SGB_006__k141_30010_7 or SGB_006__k141_45418_13 or SGB_006__k141_46508_5.
- ATP + CoA + octadecynoate => PPi + AMP + Octadecynoyl-CoA in the cytosol. fatty-acid--CoA ligase (octadecynoate) (EC 6.2.1.2, 6.2.1.3), encoded by SGB_006__k141_14574_10 or SGB_006__k141_26827_2 or SGB_006__k141_30010_7 or SGB_006__k141_45418_13 or SGB_006__k141_46508_5.
- ATP + CoA + ocdca => PPi + H+ + AMP + strcoa in the cytosol. acyl-coenzyme A ligase (EC 6.2.1.2, 6.2.1.3), encoded by SGB_006__k141_14574_10 or SGB_006__k141_26827_2 or SGB_006__k141_30010_7 or SGB_006__k141_45418_13 or SGB_006__k141_46508_5.
- ATP + CoA + ddca => PPi + H+ + AMP + Lauroyl-CoA in the cytosol. acyl-coenzyme A ligase (EC 6.2.1.2, 6.2.1.3), encoded by SGB_006__k141_14574_10 or SGB_006__k141_26827_2 or SGB_006__k141_30010_7 or SGB_006__k141_45418_13 or SGB_006__k141_46508_5.
- ATP + CoA + Decanoate => PPi + H+ + AMP + Decanoyl-CoA in the cytosol. fatty-acid--CoA ligase (decanoate), peroxisomal (EC 6.2.1.2, 6.2.1.3), encoded by SGB_006__k141_14574_10 or SGB_006__k141_26827_2 or SGB_006__k141_30010_7 or SGB_006__k141_45418_13 or SGB_006__k141_46508_5.
- ATP + CoA + Fatty acid (Iso-C16:1) <=> PPi + H+ + AMP + Iso-C16:1 CoA in the cytosol. fatty-acid--CoA ligase (Iso-C16:1) (EC 6.2.1.2, 6.2.1.3), encoded by SGB_006__k141_14574_10 or SGB_006__k141_26827_2 or SGB_006__k141_30010_7 or SGB_006__k141_45418_13 or SGB_006__k141_46508_5.
- ATP + CoA + Fatty acid (Anteiso-C17:1) <=> PPi + H+ + AMP + Anteiso-C17:1 CoA in the cytosol. fatty-acid--CoA ligase (anteiso-C17:1) (EC 6.2.1.2, 6.2.1.3), encoded by SGB_006__k141_14574_10 or SGB_006__k141_26827_2 or SGB_006__k141_30010_7 or SGB_006__k141_45418_13 or SGB_006__k141_46508_5.
- ATP + CoA + Fatty acid (Iso-C17:1) <=> PPi + H+ + AMP + Iso-C17:1 CoA in the cytosol. fatty-acid--CoA ligase (Iso-C17:1) (EC 6.2.1.2, 6.2.1.3), encoded by SGB_006__k141_14574_10 or SGB_006__k141_26827_2 or SGB_006__k141_30010_7 or SGB_006__k141_45418_13 or SGB_006__k141_46508_5.
- ATP + CoA + fa1 => PPi + AMP + Iso-C14:0 CoA in the cytosol. fatty-acid--CoA ligase (Iso-C14:0) (EC 6.2.1.2, 6.2.1.3), encoded by SGB_006__k141_14574_10 or SGB_006__k141_26827_2 or SGB_006__k141_30010_7 or SGB_006__k141_45418_13 or SGB_006__k141_46508_5.
- ATP + CoA + fa4 => PPi + AMP + Anteiso-C15:0 CoA in the cytosol. fatty-acid--CoA ligase (anteiso-C15:0) (EC 6.2.1.2, 6.2.1.3), encoded by SGB_006__k141_14574_10 or SGB_006__k141_26827_2 or SGB_006__k141_30010_7 or SGB_006__k141_45418_13 or SGB_006__k141_46508_5.
- ATP + CoA + fa3 => PPi + AMP + Iso-C15:0 CoA in the cytosol. fatty-acid--CoA ligase (Iso-C15:0) (EC 6.2.1.2, 6.2.1.3), encoded by SGB_006__k141_14574_10 or SGB_006__k141_26827_2 or SGB_006__k141_30010_7 or SGB_006__k141_45418_13 or SGB_006__k141_46508_5.
- ATP + CoA + fa6 => PPi + AMP + Iso-C16:0 CoA in the cytosol. fatty-acid--CoA ligase (Iso-C16:0) (EC 6.2.1.2, 6.2.1.3), encoded by SGB_006__k141_14574_10 or SGB_006__k141_26827_2 or SGB_006__k141_30010_7 or SGB_006__k141_45418_13 or SGB_006__k141_46508_5.
- ATP + CoA + fa11 => PPi + AMP + Iso-C17:0 CoA in the cytosol. fatty-acid--CoA ligase (Iso-C17:0) (EC 6.2.1.2, 6.2.1.3), encoded by SGB_006__k141_14574_10 or SGB_006__k141_26827_2 or SGB_006__k141_30010_7 or SGB_006__k141_45418_13 or SGB_006__k141_46508_5.
- ATP + CoA + Oleate => PPi + H+ + AMP + cis-octadec-9-enoyl-coa in the cytosol. acyl coa transferase (c18:1(c9)) (EC 6.2.1.2, 6.2.1.3), encoded by SGB_006__k141_14574_10 or SGB_006__k141_26827_2 or SGB_006__k141_30010_7 or SGB_006__k141_45418_13 or SGB_006__k141_46508_5.
- NAD + (2R)-3-hydroxy-2-methylpropanoate <=> H+ + NADH + (2S)-2-methyl-3-oxopropanoate in the cytosol. 3-Hydroxy-2-methylpropanoate:NAD+ oxidoreductase (EC 1.1.1.35), encoded by SGB_006__k141_11531_13 or SGB_006__k141_6409_2.